# Cardiolipin Biosynthesis CL(a-13:0/i-20:0/a-21:0/i-17:0) (SMP0047919, PW048825)

Organism: Homo sapiens
Category: Disease

## Description
Cardiolipin (CL) is an important component of the inner mitochondrial membrane where it constitutes about 20% of the total lipid composition. It is essential for the optimal function of numerous enzymes that are involved in mitochondrial energy metabolism. (Wikipedia) Cardiolipin biosynthesis occurs mainly in the mitochondria, but there also exists an alternative synthesis route for CDP-diacylglycerol that takes place in the endoplasmic reticulum. This second route may supplement this pathway. All membrane-localized enzymes are coloured dark green in the image. First, dihydroxyacetone phosphate (or glycerone phosphate) from glycolysis is used by the cytosolic enzyme glycerol-3-phosphate dehydrogenase [NAD(+)] to synthesize sn-glycerol 3-phosphate. Second, the mitochondrial outer membrane enzyme glycerol-3-phosphate acyltransferase esterifies an acyl-group to the sn-1 position of sn-glycerol 3-phosphate to form 1-acyl-sn-glycerol 3-phosphate (lysophosphatidic acid or LPA). Third, the enzyme 1-acyl-sn-glycerol-3-phosphate acyltransferase converts LPA into phosphatidic acid (PA or 1,2-diacyl-sn-glycerol 3-phosphate) by esterifying an acyl-group to the sn-2 position of the glycerol backbone. PA is then transferred to the inner mitochondrial membrane to continue cardiolipin synthesis. Fourth, magnesium-dependent phosphatidate cytidylyltransferase catalyzes the conversion of PA into CDP-diacylglycerol. Fifth, CDP-diacylglycerol--glycerol-3-phosphate 3-phosphatidyltransferase synthesizes phosphatidylglycerophosphate (PGP). Sixth, phosphatidylglycerophosphatase and protein-tyrosine phosphatase dephosphorylates PGP to form phosphatidylglycerol (PG). Last, cardiolipin synthase catalyzes the synthesis of cardiolipin by transferring a phosphatidyl group from a second CDP-diacylglycerol to PG. It requires a divalent metal cation cofactor. Newly synthesized cardiolipins undergo remodeling, a process carried out by the enzyme tafazzin. A mutated tafazzin gene disrupts this post-synthetic remodeling and causes Barth syndrome (BTHS), an X-linked human disease (PMID: 16973164). BTHS patients seem to lack acyl specificity and consequently, many potential cardiolipin species can exist (PMID: 16226238).

## Proteins
Phosphatidate cytidylyltransferase 2 (CDS2, O95674); Cardiolipin synthase (CRLS1, Q9UJA2); CDP-diacylglycerol--glycerol-3-phosphate 3-phosphatidyltransferase, mitochondrial (PGS1, Q32NB8); Glycerol-3-phosphate acyltransferase 1, mitochondrial (GPAM, Q9HCL2); Glycerol-3-phosphate dehydrogenase [NAD(+)], cytoplasmic (GPD1, P21695); Phosphatidylglycerophosphatase and protein-tyrosine phosphatase 1 (PTPMT1, Q8WUK0); 1-acyl-sn-glycerol-3-phosphate acyltransferase epsilon (AGPAT5, Q9NUQ2)

## Metabolites
Anteisotridecanoyl-CoA; CDP-DG(a-13:0/i-20:0); CDP-DG(a-21:0/i-17:0); CL(a-13:0/i-20:0/a-21:0/i-17:0); Coenzyme A; Cytidine monophosphate; Cytidine triphosphate; Dihydroxyacetone phosphate; Glycerol 3-phosphate; Hydrogen Ion; Isoeicosanoyl-CoA; LPA(a-13:0/0:0); NAD; NADH; PA(a-13:0/i-20:0); PG(a-13:0/i-20:0); PGP(a-13:0/i-20:0); Phosphate; Pyrophosphate; Water

## Reactions
1. NADH + Dihydroxyacetone phosphate + Hydrogen Ion => NAD + Glycerol 3-phosphate; catalyst: Glycerol-3-phosphate dehydrogenase [NAD(+)], cytoplasmic (GPD1)
2. Anteisotridecanoyl-CoA + Glycerol 3-phosphate => Coenzyme A + LPA(a-13:0/0:0); catalyst: Glycerol-3-phosphate acyltransferase 1, mitochondrial (GPAM)
3. LPA(a-13:0/0:0) + Isoeicosanoyl-CoA => Coenzyme A + PA(a-13:0/i-20:0); catalyst: 1-acyl-sn-glycerol-3-phosphate acyltransferase epsilon (AGPAT5)
4. Cytidine triphosphate + PA(a-13:0/i-20:0) => CDP-DG(a-13:0/i-20:0) + Pyrophosphate; catalyst: Phosphatidate cytidylyltransferase 2 (CDS2); EC 2.7.7.41
5. CDP-DG(a-13:0/i-20:0) + Glycerol 3-phosphate => Cytidine monophosphate + PGP(a-13:0/i-20:0); catalyst: CDP-diacylglycerol--glycerol-3-phosphate 3-phosphatidyltransferase, mitochondrial (PGS1); EC 2.7.8.5
6. Water + PGP(a-13:0/i-20:0) => PG(a-13:0/i-20:0) + Phosphate; catalyst: Phosphatidylglycerophosphatase and protein-tyrosine phosphatase 1 (PTPMT1)
7. PG(a-13:0/i-20:0) + CDP-DG(a-21:0/i-17:0) => Cytidine monophosphate + CL(a-13:0/i-20:0/a-21:0/i-17:0); catalyst: Cardiolipin synthase (CRLS1)

## Linked pathways
Glycolysis via Dihydroxyacetone phosphate

## References
PMID 16678169, PMID 21173190, PMID 22409430, PMID 18238778, PMID 16460752, PMID 24549054, PMID 7772607, PMID 14702039, PMID 17974005